A KEGG organism pathway
Organism: Methanospirillum lacunae (Prokaryotes > Archaea > Methanobacteriota > Methanospirillum)
The steps and any description are KEGG's general ones. This genome's genes are matched to them by orthology.
Only part of this genome's gene assignments is listed here.

Reactions:
- dTMP => dTDP. ATP + dTMP <=> ADP + dTDP (R02094, EC 2.7.4.9). Catalysed by dTMP kinase: tmk (ACKUB0_05800).
- Xanthosine 5'-phosphate => GMP. ATP + Xanthosine 5'-phosphate + Ammonia <=> AMP + Diphosphate + GMP (R01230, EC 6.3.5.2). Catalysed by GMP synthase (glutamine-hydrolysing): guaA (ACKUB0_04005).
- Xanthosine 5'-phosphate => GMP. ATP + Xanthosine 5'-phosphate + L-Glutamine + H2O <=> AMP + Diphosphate + GMP + L-Glutamate (R01231, EC 6.3.5.2). Catalysed by GMP synthase (glutamine-hydrolysing): guaA.
- dUMP => dUDP. ATP + dUMP <=> ADP + dUDP (R02098, EC 2.7.4.9). Catalysed by dTMP kinase: tmk.

The pathway described above: Nucleotide metabolism - Methanospirillum lacunae
KEGG pathway mlaa01232
Class: Pathway map
